One subsystem of AGORA2 Escherichia coli HM27, a genome-scale metabolic model of Escherichia coli HM27, version 2.01: 13 reactions and 19 genes.

reaction | equation | compartment | EC | gene rule | PMID
adenylsuccinate lyase | N6-(1,2-Dicarboxyethyl)-AMP ⇌ AMP + Fumarate | cytosol | 4.3.2.2 | (HM27_RS23500 or WP_000423740.1) or (HM27_RS23500 or WP_000423740.1) | -
adenylosuccinate lyase | (S)-2-[5-Amino-1-(5-phospho-D-ribosyl)imidazole-4-carboxamido]succinate ⇌ 5-Amino-1-(5-Phospho-D-ribosyl)imidazole-4-carboxamide + Fumarate | cytosol | 4.3.2.2 | (WP_000423740.1 or HM27_RS23500) or (WP_000423740.1 or HM27_RS23500) | -
Phosphoribosylaminoimidazolecarboxamide Formyltransferase | 10-Formyltetrahydrofolate + 5-Amino-1-(5-Phospho-D-ribosyl)imidazole-4-carboxamide ⇌ 5-Formamido-1-(5-phospho-D-ribosyl)imidazole-4-carboxamide + 5,6,7,8-Tetrahydrofolate | cytosol | 2.1.2.3 | HM27_RS07985 and HM27_RS07985 | -
IMP Cyclohydrolase | H2O + IMP ⇌ 5-Formamido-1-(5-phospho-D-ribosyl)imidazole-4-carboxamide | cytosol | 2.1.2.3, 3.5.4.10 | HM27_RS07985 and HM27_RS07985 | -
Glutamine Phosphoribosyldiphosphate Amidotransferase | L-glutamine + H2O + 5-Phospho-alpha-D-ribose 1-diphosphate → L-glutamate + Diphosphate + 5-Phospho-beta-D-ribosylamine | cytosol | 2.4.2.14 | (HM27_RS20900 or WP_000334221.1) or HM27_RS11405 | -
phosphoribosylglycinamide synthetase | ATP + Glycine + 5-Phospho-beta-D-ribosylamine → ADP + N1-(5-Phospho-D-ribosyl)glycinamide + H+ + phosphate | cytosol | 6.3.4.13 | WP_000866837.1 or HM27_RS07990 | -
phosphoribosylglycinamide formyltransferase, irreversible | 10-Formyltetrahydrofolate + N1-(5-Phospho-D-ribosyl)glycinamide → N2-Formyl-N1-(5-phospho-D-ribosyl)glycinamide + H+ + 5,6,7,8-Tetrahydrofolate | cytosol | 2.1.2.2 | (WP_001028626.1 or HM27_RS19775) or (HM27_RS19775 or WP_001028626.1) | -
Phosphoribosylformylglycinamidine Synthase | ATP + N2-Formyl-N1-(5-phospho-D-ribosyl)glycinamide + L-glutamine + H2O → ADP + 2-(Formamido)-N1-(5-phospho-D-ribosyl)acetamidine + L-glutamate + H+ + phosphate | cytosol | 6.3.5.3 | HM27_RS10820 and unknown gene and HM27_RS10820 | -
phosphoribosylaminoimidazole synthase | ATP + 2-(Formamido)-N1-(5-phospho-D-ribosyl)acetamidine → ADP + 5-amino-1-(5-phospho-D-ribosyl)imidazole + 2 H+ + phosphate | cytosol | 6.3.3.1 | (HM27_RS19780 or WP_001296287.1) or (WP_001296287.1 or HM27_RS19780) | -
Phosphoribosylaminoimidazole carboxylase | 5-amino-1-(5-phospho-D-ribosyl)imidazole + ATP + Bicarbonate → 5-amino-1-(5-phospho-D-ribosyl)imidazole-4-carboxylate + ADP + H+ + phosphate | cytosol | 4.1.1.21 | HM27_RS17545 and HM27_RS17540 | -
phosphoribosylaminoimidazolesuccinocarboxamide synthase | 5-amino-1-(5-phospho-D-ribosyl)imidazole-4-carboxylate + L-aspartate + ATP → (S)-2-[5-Amino-1-(5-phospho-D-ribosyl)imidazole-4-carboxamido]succinate + ADP + H+ + phosphate | cytosol | 6.3.2.6 | HM27_RS19840 or (WP_001296287.1 or HM27_RS19780) | -
GAR transformylase-T | ATP + Formate + N1-(5-Phospho-D-ribosyl)glycinamide → ADP + N2-Formyl-N1-(5-phospho-D-ribosyl)glycinamide + H+ + phosphate | cytosol | 2.1.2.- | HM27_RS19590 or WP_000173466.1 | -
Insosine Kinase | ATP + Inosine → ADP + H+ + IMP | cytosol | 2.7.1.73 | HM27_RS17750 | -

Genes: HM27_RS23500, WP_000423740.1, HM27_RS07985, HM27_RS17545, HM27_RS17540, WP_001028626.1, HM27_RS19775, HM27_RS19590, WP_000173466.1, HM27_RS20900, WP_000334221.1, HM27_RS11405, HM27_RS17750, WP_000866837.1, HM27_RS07990, HM27_RS19780, WP_001296287.1, HM27_RS19840, HM27_RS10820

Subsystem: Purine synthesis